iYL1228 (lolmomarchal/BMI_206_project): Cysteine Metabolism
Organism: Klebsiella pneumoniae subsp. pneumoniae MGH 78578
12 reactions and 23 genes.

1. alanyl aminopeptidase (cys-gly)
   Cys-Gly + H2O -> L-Cysteine + Glycine  (cytoplasm)
   Genes: KPN_04665 or KPN_02855 or KPN_00968 or KPN_02862

2. Cysteine Desulfhydrase
   L-Cysteine + H2O -> Hydrogen sulfide + Ammonium + Pyruvate  (cytoplasm)
   Genes: KPN_03428

3. cysteine synthase
   O-Acetyl-L-serine + Hydrogen sulfide -> Acetate + L-Cysteine + H+  (cytoplasm)
   Genes: KPN_02769 or KPN_02761 or KPN_00409

4. D-cysteine desulfhydrase
   D-Cysteine + H2O -> Hydrogen sulfide + Ammonium + Pyruvate  (cytoplasm)
   Genes: KPN_02417

5. L-cysteine sulfinic acid desulfurase
   3-Sulfino-L-alanine + 2 H+ -> L-Alanine + Sulfur dioxide  (cytoplasm)
   Genes: KPN_03161

6. 3-mercaptopyruvate sulfurtransferase
   Hydrogen cyanide + Mercaptopyruvate -> H+ + Pyruvate + Thiocyanate  (cytoplasm)
   Genes: KPN_02851

7. Sulfate adenyltransferase
   ATP + GTP + H2O + Sulfate -> Adenosine 5'-phosphosulfate + GDP + Phosphate + Diphosphate  (cytoplasm)
   Genes: KPN_03113 and KPN_03114

8. adenylyl-sulfate kinase
   Adenosine 5'-phosphosulfate + ATP -> ADP + H+ + 3'-Phosphoadenylyl sulfate  (cytoplasm)
   Genes: KPN_03112

9. phosphoadenylyl-sulfate reductase (thioredoxin)
   3'-Phosphoadenylyl sulfate + Reduced thioredoxin -> 2 H+ + Adenosine 3',5'-bisphosphate + Sulfite + Oxidized thioredoxin  (cytoplasm)
   Genes: (KPN_03117 and KPN_02905) or (KPN_03117 and KPN_04282)

10. sulfite reductase (NADPH2)
   5 H+ + 3 NADPH + Sulfite -> 3 H2O + Hydrogen sulfide + 3 NADP+  (cytoplasm)
   Genes: KPN_03119 and KPN_03118

11. phosphoadenylyl-sulfate reductase (glutaredoxin)
   Glutaredoxin (reduced) + 3'-Phosphoadenylyl sulfate -> Glutaredoxin (oxidized) + 2 H+ + Adenosine 3',5'-bisphosphate + Sulfite  (cytoplasm)
   Genes: (KPN_03117 and KPN_00880) or (KPN_03117 and KPN_01992) or KPN_03117 or (KPN_03117 and KPN_03954)

12. serine O-acetyltransferase
   Acetyl-CoA + L-Serine <-> O-Acetyl-L-serine + CoA  (cytoplasm)
   Genes: KPN_03951